D-Glutamine and D-glutamate metabolism in Xylella fastidiosa (strain M23)
Subsystem of Path2Models BMID000000141017, a genome-scale metabolic model of Xylella fastidiosa (strain M23). It holds 6 reactions and 14 genes.
The model assigns no subsystems; reactions are grouped by the KEGG pathway of their KEGG reaction, so a group may be only a fragment of its pathway. Arrows are two-way because the pipeline did not curate directions.

1. UDP-N-acetylmuramoyl-L-alanine:D-glutamate ligase(ADP-forming), EC 6.3.2.9
   H(+) + ADP + phosphate + UDP-N-acetylmuramoyl-L-alanyl-D-glutamate(4-) <=> UDP-N-acetylmuramoyl-L-alaninate(3-) + ATP + D-glutamate  (intracellular)
   Genes: XfasM23_0404 or MetaCyc_GJJI_426_MONOMER

2. glutamate racemase, EC 5.1.1.3
   L-glutamate <=> D-glutamate  (intracellular)

3. UDP-N-acetylmuramate:L-alanine ligase (ADP-forming), EC 6.3.2.8
   H(+) + UDP-N-acetylmuramoyl-L-alaninate(3-) + ADP + phosphate <=> ATP + L-alanine zwitterion + UDP-N-acetyl-alpha-D-muramate  (intracellular)
   Genes: XfasM23_1968 or MetaCyc_GJJI_2010_MONOMER

4. L-Glutamine amidohydrolase, EC 1.4.1.13, 1.4.7.1, 3.5.1.2, 3.5.1.38, 4.3.3.6, 6.3.5.4, 6.3.5.5
   H2O + L-glutamine zwitterion <=> NH4(+) + L-glutamate  (intracellular)
   Genes: XfasM23_1090 or MetaCyc_GJJI_89_MONOMER or MetaCyc_GJJI_414_MONOMER or MetaCyc_GJJI_415_MONOMER or MetaCyc_GJJI_2214_MONOMER or MetaCyc_GJJI_2215_MONOMER

5. L-glutamate:NAD+ oxidoreductase (deaminating), EC 1.4.1.2, 1.4.1.3, 1.4.1.4
   H2O + NAD(+) + L-glutamate <=> H(+) + NADH(2-) + NH4(+) + 2-oxoglutarate  (intracellular)
   Genes: XfasM23_0829 or XfasM23_2165 or XfasM23_2166 or MetaCyc_GJJI_858_MONOMER

6. L-Glutamate:NADP+ oxidoreductase (deaminating), EC 1.4.1.13, 1.4.1.2, 1.4.1.3, 1.4.1.4
   H2O + NADP(+) + L-glutamate <=> H(+) + NH4(+) + 2-oxoglutarate + NADPH  (intracellular)
   Genes: XfasM23_0829 or XfasM23_2165 or XfasM23_2166 or MetaCyc_GJJI_2214_MONOMER

Genes: XfasM23_0829, XfasM23_2165, XfasM23_2166, MetaCyc_GJJI_858_MONOMER, XfasM23_1968, MetaCyc_GJJI_2010_MONOMER, XfasM23_0404, MetaCyc_GJJI_426_MONOMER, XfasM23_1090, MetaCyc_GJJI_89_MONOMER, MetaCyc_GJJI_414_MONOMER, MetaCyc_GJJI_415_MONOMER, MetaCyc_GJJI_2214_MONOMER, MetaCyc_GJJI_2215_MONOMER